Ascorbate and aldarate metabolism - Sphingopyxis sp. OPL5
KEGG pathway spog00053
Organism: Sphingopyxis sp. OPL5 (Prokaryotes > Bacteria > Alphaproteobacteria > Sphingopyxis)
The steps and any description are KEGG's general ones. This genome's genes are matched to them by orthology.
Only part of this genome's gene assignments is listed here.
Class: Metabolism > Carbohydrate metabolism

## Reactions
UDP-glucuronate <=> UDP-D-galacturonate (R01385, EC 5.1.3.6). Catalysed by UDP-glucuronate 4-epimerase: EEB18_018745.
D-Glucuronolactone <=> D-Glucarate. D-Glucuronolactone + NAD+ + 2 H2O <=> D-Glucarate + NADH + H+ (R02957, EC 1.2.1.3). Catalysed by aldehyde dehydrogenase (NAD+): EEB18_020010.
2,5-Dioxopentanoate <=> 2-Oxoglutarate. 2,5-Dioxopentanoate + NADP+ + H2O <=> 2-Oxoglutarate + NADPH + H+ (R00264, EC 1.2.1.3). Catalysed by aldehyde dehydrogenase (NAD+): EEB18_020010.

## Modules complete in this genome
UDP-GlcA/GalA biosynthesis, UDP-Glc => UDP-GlcA => UDP-GalA (M00999)
